Lactobacillus reuteri strain KLR2007 (Tjmoutinho/Lactobacillus), a genome-scale metabolic model of Limosilactobacillus reuteri: subsystems with one or two reactions
The model file names no subsystems; reactions are grouped by the subsystem or pathway that their identifiers have in BiGG, VMH, KEGG or MetaCyc, so a group may be only a fragment of its pathway.

- S-Ribosylhomocysteine -> Homocysteine + 4-5-dihydroxy-2-3-pentanedione in the cytosol. S-ribosylhomocysteine lyase (EC 4.4.1.21), encoded by 1598_._298_._peg_._1698.
Subsystem: S-adenosyl-L-methionine cycle I

- ATP + CoA + Citrate <-> ADP + Phosphate + Acetyl-CoA + Oxaloacetate in the cytosol. acetyl-CoA:oxaloacetate C-acetyltransferase [(pro-S)-carboxymethyl-forming, ADP-phosphorylating] (EC 2.3.3.8), encoded by 1598_._298_._peg_._1822.
- L-Malate <-> H2O + Fumarate in the cytosol. (S)-malate hydro-lyase (fumarate-forming) (EC 4.2.1.2), encoded by 1598_._298_._peg_._1963.
Subsystem: Citrate cycle (TCA cycle)

- H2O + 2-Hydroxy-6-oxo-octa-2,4-dienoate <-> H+ + Propionate + Oxopent-4-enoate in the cytosol. 2-Hydroxy-6-oxo-octa-2,4-dienoate acylhydrolase (EC 3.7.1.-), encoded by 1598_._298_._peg_._580.
Subsystem: Ethylbenzene degradation

- H2O + PPi -> 2 Phosphate + H+ in the cytosol. diphosphate phosphohydrolase (EC 3.6.1.1), encoded by 1598_._298_._peg_._1444.
Subsystem: (aminomethyl)phosphonate degradation

- H2O + NAD + D-Erythrose4-phosphate -> NADH + 2 H+ + 4-Phosphoerythronate in the cytosol. D-erythrose 4-phosphate:NAD+ oxidoreductase (EC 1.2.1.72), encoded by 1598_._298_._peg_._1895.
- L-Glutamine + Glyceraldehyde3-phosphate + D-Ribulose5-phosphate -> 3 H2O + Phosphate + Pyridoxal phosphate + L-Glutamate + H+ in the cytosol. Pyridoxal 5-phosphate synthase, no gene assigned.
Subsystem: Vitamin B6 metabolism

- Indoleglycerol phosphate <-> Glyceraldehyde3-phosphate + indol in the cytosol. (1S,2R)-1-C-(indol-3-yl)glycerol 3-phosphate D-glyceraldehyde-3-phosphate-lyase (EC 4.1.2.8, 4.2.1.20), encoded by 1598_._298_._peg_._566.
- L-Serine + indol -> H2O + L-Tryptophan in the cytosol. L-serine hydro-lyase (adding indole; L-tryptophan-forming) (EC 4.2.1.122, 4.2.1.20), encoded by 1598_._298_._peg_._566.
Subsystem: Phenylalanine, tyrosine and tryptophan biosynthesis

- CTP + Ciliatine <-> PPi + H+ + CMPciliatine in the cytosol. CTP:ethanolamine-phosphate cytidylyltransferase (EC 2.7.7.14), encoded by 1598_._298_._peg_._485.
Subsystem: Phosphonate and phosphinate metabolism

- D-Mucic acid -> H2O + 5-Dehydro-4-deoxy-D-glucarate in the cytosol. galactarate hydro-lyase (5-dehydro-4-deoxy-D-glucarate-forming) (EC 4.2.1.42), encoded by 1598_._298_._peg_._1552 or 1598_._298_._peg_._1749.
- Phosphate + H+ + GDP-L-galactose <-> GDP + L-Galactose 1-phosphate in the cytosol. rxn07493 (EC 2.7.7.-, 2.7.7.69), encoded by 1598_._298_._peg_._1462.
Subsystem: Ascorbate and aldarate metabolism

- ATP + Acetate <-> ADP + Acetylphosphate in the cytosol. ATP:acetate phosphotransferase (EC 2.7.2.1, 2.7.2.15), encoded by 1598_._298_._peg_._1536 or 1598_._298_._peg_._299.
- Phosphate + Acetyl-CoA <-> CoA + Acetylphosphate in the cytosol. acetyl-CoA:phosphate acetyltransferase (EC 2.3.1.8), encoded by 1598_._298_._peg_._1883.
Subsystem: Taurine and hypotaurine metabolism

- H2O + NAD + beta-Alanopine <-> NADH + Pyruvate + H+ + beta-Alanine in the cytosol. N-(D-1-carboxyethyl)-beta-alanine:NAD+ oxidoreductase (beta-alanine-forming) (EC 1.5.1.26), encoded by 1598_._298_._peg_._1459.
Subsystem: pyruvate fermentation to opines

- H2O + 2 H+ + Citrulline <-> CO2 + NH3 + Ornithine in the cytosol. L-Citrulline N5-carbamoyldihydrolase (EC 3.5.1.20), encoded by 1598_._298_._peg_._1499.
Subsystem: L-proline biosynthesis II (from arginine)

- S-Adenosyl-L-methionine + Cycloartenol <-> S-Adenosyl-homocysteine + H+ + 24-Methylenecycloartanol in the cytosol. rxn07312 (EC 2.1.1.41), encoded by 1598_._298_._peg_._1460.
- S-Adenosyl-L-methionine + Zymosterol <-> S-Adenosyl-homocysteine + H+ + Fecosterol in the cytosol. S-Adenosyl-L-methionine:zymosterol C-methyltransferase (EC 2.1.1.41), encoded by 1598_._298_._peg_._1460.
Subsystem: Steroid biosynthesis

- 2 Sucrose <-> D-Glucose + 1F-beta-D-Fructosylsucrose in the cytosol. sucrose:sucrose 1'-beta-D-fructosyltransferase (EC 2.4.1.99), encoded by 1598_._298_._peg_._246.
Subsystem: fructan biosynthesis

- Glycerol [cytosol] <-> Glycerol [extracellular]. glycerol transport in/out via diffusion reversible, encoded by 1598_._298_._peg_._280.
Subsystem: glycerol degradation I

- ATP + Dephospho-CoA <-> Adenine + 2'-(5''-triphosphoribosyl)-3'-dephospho-CoA in the cytosol. ATP:3'-dephospho-CoA 5-triphosphoribosyltransferase (EC 2.4.2.52, 2.7.8.25), encoded by 1598_._298_._peg_._1621.
Subsystem: citrate lyase activation

- L-Arginine + Glyceraldehyde3-phosphate <-> Phosphate + H+ + L-N2-(2-Carboxyethyl)arginine in the cytosol. rxn03762 (EC 2.5.1.66), encoded by 1598_._298_._peg_._1566 or 1598_._298_._peg_._1607.
Subsystem: Clavulanic acid biosynthesis

- Sedoheptulose 1,7-bisphosphate <-> Glycerone-phosphate + D-Erythrose4-phosphate in the cytosol. Sedoheptulose 1,7-bisphosphate D-glyceraldehyde-3-phosphate-lyase (EC 4.1.2.-, 4.1.2.13), encoded by 1598_._298_._peg_._35.
- Phosphate + D-fructose-6-phosphate -> H2O + Acetylphosphate + D-Erythrose4-phosphate in the cytosol. D-fructose-6-phosphate D-erythrose-4-phosphate-lyase (adding phosphate; acetyl-phosphate-forming) (EC 4.1.2.22), encoded by 1598_._298_._peg_._159.
Subsystem: Carbon fixation in photosynthetic organisms

- H2O + Benzamide -> NH3 + Benzoate in the cytosol. Acylamide aminohydrolase (EC 3.5.1.4), encoded by 1598_._298_._peg_._1782.
- H2O + Dihydrophloroglucinol <-> H+ + 3-Hydroxy-5-oxohexanoate in the cytosol. rxn07622 (EC 3.7.1.-), encoded by 1598_._298_._peg_._580.
Subsystem: Aminobenzoate degradation

- NADP + 3-Hydroxybutanoyl-CoA <-> NADPH + 2 H+ + Acetoacetyl-CoA in the cytosol. (S)-3-Hydroxybutanoyl-CoA:NADP+ oxidoreductase (EC 1.1.1.157, 1.1.1.36), encoded by 1598_._298_._peg_._1288.
Subsystem: acetyl-CoA fermentation to butanoate II

- H2O + Acetyl-CoA + Acetoacetyl-CoA -> CoA + H+ + HMG-CoA in the cytosol. acetyl-CoA:acetoacetyl-CoA C-acetyltransferase (thioester-hydrolysing, carboxymethyl-forming) (EC 2.3.3.10, 4.1.3.5), encoded by 1598_._298_._peg_._783.
Subsystem: Synthesis and degradation of ketone bodies

- D-Glucose [extracellular] + H+ [extracellular] <-> D-Glucose [cytosol] + H+ [cytosol]. D-glucose transport in via proton symport, encoded by 1598_._298_._peg_._1875.
Subsystem: 1,3-propanediol biosynthesis (engineered)

- CMP + 2 H+ + Plasmenylethanolamine <-> CDPethanolamine + 1-Alkenyl-2-acylglycerol in the cytosol. rxn07261 (EC 2.7.8.1), encoded by 1598_._298_._peg_._1319.
- CDPethanolamine + 1-Alkyl-2-acylglycerol <-> CMP + 2 H+ + 1-Alkyl-2-acylglycerophosphoethanolamine in the cytosol. CDPethanolamine:1-alkyl-2-acylglycerol ethanolaminephosphotransferase (EC 2.7.8.1), encoded by 1598_._298_._peg_._1319.
Subsystem: Ether lipid metabolism

- ATP + Lipoate <-> PPi + Lipoyl-AMP in the cytosol. ATP:lipoate adenylyltransferase (EC 2.7.7.63), encoded by 1598_._298_._peg_._166.
Subsystem: Lipoic acid metabolism

- S-Adenosyl-L-methionine + Tyramine <-> S-Adenosyl-homocysteine + H+ + N-Methyltyramine in the cytosol. S-Adenosyl-L-methionine:tyramine N-methyltransferase (EC 2.1.1.27), encoded by 1598_._298_._peg_._583.
- NAD + 3,4-Dihydroxyphenylethyleneglycol <-> NADH + H+ + 3,4-Dihydroxymandelaldehyde in the cytosol. 3,4-Dihydroxyphenylethyleneglycol:NAD+ oxidoreductase (EC 1.1.1.1), encoded by 1598_._298_._peg_._1959 or 1598_._298_._peg_._694 or 1598_._298_._peg_._992.
Subsystem: Tyrosine metabolism

- UDP-galactose + Undecaprenylphosphate <-> UMP + alpha-D-Galactosyl-diphosphoundecaprenol in the cytosol. UDP galactose:undecaprenyl-phosphate galactose phosphotransferase (EC 2.7.8.6), encoded by 1598_._298_._peg_._1838 or 1598_._298_._peg_._557.
Subsystem: succinoglycan biosynthesis

- H2O + 6-Oxo-2-hydroxy-7-(4'-chlorophenyl)-3,8,8-trichloroocta-2E,4E,7E- trienoate <-> H+ + 2-(4'-Chlorophenyl)-3,3-dichloropropenoate + 2-Hydroxy-3-chloropenta-2,4-dienoate in the cytosol. rxn06905 (EC 3.7.1.-), encoded by 1598_._298_._peg_._580.
Subsystem: DDT degradation

- H2O + GTP -> Formate + H+ + 7,8-Dihydroneopterin 3'-triphosphate in the cytosol. GTP 7,8-8,9-dihydrolase (EC 3.5.4.16), encoded by 1598_._298_._peg_._438.
- 1-4-Dihydroxy-2-naphthoate + Farnesylfarnesylgeraniol -> CO2 + PPi + 2-Demethylmenaquinol 8 in the cytosol. 1,4-dihydroxy-2-naphthoate octaprenyltransferase (EC 2.5.1.74), no gene assigned.
Subsystem: superpathway of chorismate metabolism

- NAD + trans-3-Chloro-2-propene-1-ol <-> NADH + H+ + 3-Chloroallyl aldehyde in the cytosol. trans-3-Chloro-2-propene-1-ol:NAD+ oxidoreductase (EC 1.1.1.1), encoded by 1598_._298_._peg_._1959 or 1598_._298_._peg_._694 or 1598_._298_._peg_._992.
- NAD + cis-3-Chloro-2-propene-1-ol <-> NADH + H+ + cis-3-Chloroallyl aldehyde in the cytosol. cis-3-Chloro-2-propene-1-ol:NAD+ oxidoreductase (EC 1.1.1.1), encoded by 1598_._298_._peg_._1959 or 1598_._298_._peg_._694 or 1598_._298_._peg_._992.
Subsystem: Chloroalkane and chloroalkene degradation

- S-Adenosyl-L-methionine + Apigenin <-> S-Adenosyl-homocysteine + H+ + Acacetin in the cytosol. S-Adenosyl-L-methionine:5,7,4'-trihydroxyflavone 4'-O-methyltransferase (EC 2.1.1.75), encoded by 1598_._298_._peg_._315.
Subsystem: Flavone and flavonol biosynthesis

- Isopentenyldiphosphate + Farnesyldiphosphate -> PPi + H+ + trans,trans,cis-Geranylgeranyl diphosphate in the cytosol. Farnesyl diphosphate:Isopentenyl diphosphate farnesyl cistransferase (EC 2.5.1.-), encoded by 1598_._298_._peg_._771.
Subsystem: rubber biosynthesis

- beta-Alanyl-CoA <-> NH3 + Acrylyl-CoA in the cytosol. beta-alanyl-CoA ammonia-lyase (acryloyl-CoA-forming) (EC 4.3.1.6), encoded by 1598_._298_._peg_._1496.
Subsystem: beta-Alanine metabolism

- H2O + NADP + Nitrite <-> NADPH + H+ + Nitrate in the cytosol. nitrite:NADP+ oxidoreductase (EC 1.7.1.2, 1.7.1.3), encoded by 1598_._298_._peg_._860.
Subsystem: Nitrogen metabolism

- DMAPP + Leachianone G <-> PPi + H+ + Sophoraflavanone G in the cytosol. dimethylallyl-diphosphate:leachianone-G 2''-dimethylallyltransferase (EC 2.5.1.71), encoded by 1598_._298_._peg_._1084.
Subsystem: sophoraflavanone G biosynthesis

- 2,3-Dihydroxy-3-methylvalerate -> H2O + 3MOP in the cytosol. (R)-2,3-Dihydroxy-3-methylpentanoate hydro-lyase (EC 4.2.1.9), encoded by 1598_._298_._peg_._1199 or 1598_._298_._peg_._1201.
Subsystem: Valine, leucine and isoleucine biosynthesis

- NAD + 6-Phospho-D-gluconate <-> NADH + CO2 + D-Ribulose5-phosphate in the cytosol. rxn11040 (EC 1.1.1.343, 1.1.1.44), encoded by 1598_._298_._peg_._266.
Subsystem: heterolactic fermentation

- ADP [cytosol] + Phosphate [cytosol] + 4 H+ [extracellular] <-> H2O [cytosol] + ATP [cytosol] + 3 H+ [cytosol]. F(1)-ATPase (EC 3.6.3.14, 7.1.2.2), encoded by 1598_._298_._peg_._1610 and 1598_._298_._peg_._1611 and 1598_._298_._peg_._1612 and 1598_._298_._peg_._1613.
Subsystem: ATP biosynthesis

- S-Adenosyl-L-methionine + UroporphyrinogenIII <-> S-Adenosyl-homocysteine + H+ + Precorrin 1 in the cytosol. S-adenosyl-L-methionine:uroporphyrinogen-III C-methyltransferase (EC 2.1.1.107), encoded by 1598_._298_._peg_._577.
- S-Adenosyl-L-methionine + Precorrin 1 <-> S-Adenosyl-homocysteine + Precorrin 2 in the cytosol. S-adenosyl-L-methionine:precorrin-1 C-methyltransferase (EC 2.1.1.107), encoded by 1598_._298_._peg_._577.
Subsystem: adenosylcobalamin biosynthesis II (aerobic)

- L-Alanine <-> D-Alanine in the cytosol. alanine racemase (EC 5.1.1.1), encoded by 1598_._298_._peg_._51 or 1598_._298_._peg_._244.
- ATP + 2 D-Alanine -> ADP + Phosphate + H+ + Ala-Ala in the cytosol. D-AlanineD-Alanine ligase (ADP-forming) (EC 6.3.2.4), no gene assigned.
Subsystem: D-Alanine metabolism

- H2O + 2-Hydroxy-6-oxo-(2'-aminophenyl)-hexa-2,4-dienoate <-> H+ + Anthranilate + Oxopent-4-enoate in the cytosol. 2-Hydroxy-6-oxo-(2'-aminophenyl)-hexa-2,4-dienoate benzoylhydrolase (EC 3.7.1.-, 3.7.1.13), encoded by 1598_._298_._peg_._580.
Subsystem: Dioxin degradation

- CTP + KDO -> PPi + H+ + CMP-KDO in the cytosol. CTP:3-deoxy-D-manno-octulosonate cytidylyltransferase (EC 2.7.7.38), encoded by 1598_._298_._peg_._770.
Subsystem: Lipopolysaccharide biosynthesis

- D-Lactate + Ubiquinone-8 -> Pyruvate + Ubiquinol-8 in the cytosol. D-lactate dehydrogenase (EC 1.1.-.-, 1.1.2.4, 1.1.5.-), encoded by 1598_._298_._peg_._113 or 1598_._298_._peg_._151 or 1598_._298_._peg_._776 or 1598_._298_._peg_._898.
Subsystem: superpathway of methylglyoxal degradation

- NADH + H+ + Ubiquinone-8 -> NAD + Ubiquinol-8 in the cytosol. dihydronicotinamide adenine dinucleotide-coenzyme Q reductase (EC 1.6.5.2, 1.6.5.3, 1.6.5.9), encoded by 1598_._298_._peg_._507.
Subsystem: aerobic respiration I (cytochrome c)

- H2O + 2'-Hydroxybiphenyl-2-sulfinate <-> Sulfite + 2-Biphenylol in the cytosol. 2'-hydroxybiphenyl-2-sulfinate sulfohydrolase (EC 3.13.1.3), encoded by 1598_._298_._peg_._1125.
Subsystem: dibenzothiophene desulfurization

- NAD + (Hydroxymethylphenyl)succinyl-CoA <-> NADH + H+ + Benzoylsuccinyl-CoA in the cytosol. (3S)-3-Hydroxyacyl-CoA:NAD+ oxidoreductase (EC 1.1.1.35), encoded by 1598_._298_._peg_._1288.
Subsystem: Toluene degradation

- Isopenicillin N <-> Penicillin N in the cytosol. rxn02896 (EC 5.1.1.17), encoded by 1598_._298_._peg_._375.
Subsystem: Penicillin and cephalosporin biosynthesis

- Violaxanthin <-> Neoxanthin in the cytosol. violaxanthin-neoxanthin isomerase (epoxide-opening) (EC 5.3.99.9), encoded by 1598_._298_._peg_._253 or 1598_._298_._peg_._332.
- 9'-cis-Neoxanthin <-> 9-cis-Violaxanthin in the cytosol. violaxanthin-neoxanthin isomerase (epoxide-opening) (EC 5.3.99.9), encoded by 1598_._298_._peg_._253 or 1598_._298_._peg_._332.
Subsystem: Carotenoid biosynthesis

- (Z)-Phenylacetaldehyde oxime <-> H2O + Benzyl cyanide in the cytosol. (Z)-phenylacetaldehyde-oxime hydro-lyase (EC 4.99.1.7), encoded by 1598_._298_._peg_._51.
Subsystem: Cyanoamino acid metabolism

- H2O + ATP + Selenide <-> Phosphate + AMP + 2 H+ + Selenophosphate in the cytosol. ATP:selenide, water phosphotransferase (EC 2.7.9.3), encoded by 1598_._298_._peg_._373.
Subsystem: Selenocompound metabolism

- NADH + H+ + Chloral hydrate <-> H2O + NAD + Trichloroethanol in the cytosol. Trichloroethanol:NAD+ oxidoreductase (EC 1.1.1.1), encoded by 1598_._298_._peg_._1959 or 1598_._298_._peg_._694 or 1598_._298_._peg_._992.
Subsystem: Metabolism of xenobiotics by cytochrome P450

- CMP-N-acetylneuraminate + GM3 <-> CMP + H+ + GD3 in the cytosol. CMP-N-acetylneuraminate:alpha-N-acetylneuraminyl-2,3-beta-D-galactoside alpha-2,8-N-acetylneuraminyltransferase (EC 2.4.99.8), encoded by 1598_._298_._peg_._1059.
Subsystem: Glycosphingolipid biosynthesis - ganglio series

- Homocysteine + S-Methyl-L-methionine <-> 2 L-Methionine + H+ in the cytosol. S-methylmethionine homocysteine transmethylase (EC 2.1.1.10), encoded by 1598_._298_._peg_._1440.
Subsystem: L-methionine salvage from L-homocysteine

- ATP + DMAPP <-> PPi + H+ + Isopentenyl-ATP in the cytosol. 2-Isopentenyl-diphosphate:ATP delta2-isopentenyltransferase (EC 2.5.1.-, 2.5.1.112), encoded by 1598_._298_._peg_._441.
- ADP + DMAPP <-> PPi + H+ + Isopentenyl-ADP in the cytosol. 2-Isopentenyl-diphosphate:ADP delta2-isopentenyltransferase (EC 2.5.1.-, 2.5.1.112), encoded by 1598_._298_._peg_._441.
Subsystem: Zeatin biosynthesis

- NADPH + H+ + N2-Acetyl-L-aminoadipyl-delta-phosphate -> NADP + Phosphate + N2-Acetyl-L-aminoadipate semialdehyde in the cytosol. rxn04658 (EC 1.2.1.-), encoded by 1598_._298_._peg_._1426.
Subsystem: L-lysine biosynthesis V

- PRPP + 5-FU <-> PPi + 5-Fluorouridine monophosphate in the cytosol. 5-fluorouridine monophosphate:diphosphate phospho-alpha-D-ribosyl-transferase (EC 2.4.2.10), encoded by 1598_._298_._peg_._327.
- H2O + H+ + 5'-Deoxy-5-fluorocytidine <-> NH3 + Doxifluridine in the cytosol. 5'-deoxy-5-fluorocytidine aminohydrolase (EC 3.5.4.5), encoded by 1598_._298_._peg_._1062.
Subsystem: Drug metabolism - other enzymes

- H2O + Acrylamide -> NH3 + Acrylate in the cytosol. AMID5 (EC 3.5.1.4), encoded by 1598_._298_._peg_._1782.
Subsystem: Styrene degradation

- CO2 + 2-Oxobutyrate <-> H+ + Methyloxaloacetate in the cytosol. methyloxaloacetate carboxy-lyase (2-oxobutanoate-forming) (EC 4.1.1.3), encoded by 1598_._298_._peg_._657.
Subsystem: C5-Branched dibasic acid metabolism

- ATP + Sedoheptulose7-phosphate <-> ADP + H+ + Sedoheptulose 1,7-bisphosphate in the cytosol. ATP:Sedoheptulose 7-phosphate 1-phosphotransferase (EC 2.7.1.11), encoded by 1598_._298_._peg_._1996 or 1598_._298_._peg_._428.
Subsystem: sedoheptulose bisphosphate bypass

- NADP + D-glucose-6-phosphate <-> NADPH + H+ + 6-phospho-D-glucono-1-5-lactone in the cytosol. D-glucose-6-phosphate:NADP+ 1-oxidoreductase (EC 1.1.1.363, 1.1.1.49), encoded by 1598_._298_._peg_._267.
Subsystem: pentose phosphate pathway (oxidative branch) I

- 3 S-Adenosyl-L-methionine <-> 4 H+ + 3 5-Methylthioadenosine + Nicotianamine in the cytosol. S-adenosyl-L-methionine:S-adenosyl-L-methionine 3-amino-3-carboxypropyltransferase (EC 2.5.1.43), encoded by 1598_._298_._peg_._688.
Subsystem: 2'-deoxymugineic acid phytosiderophore biosynthesis

- D-Arabinonate <-> H2O + 2-Dehydro-3-deoxy-D-xylonate in the cytosol. D-Arabinonate hydro-lyase (EC 4.2.1.5), encoded by 1598_._298_._peg_._949.
Subsystem: superpathway of pentose and pentitol degradation

- NAD + CoA + 3MOP -> NADH + CO2 + 2-Methylbutyryl-CoA in the cytosol. (S)-3-methyl-2-oxopentanoate:NAD+ 2-oxidoreductase (CoA-methylbutanoylating) (EC 1.2.1.-, 1.2.1.25), no gene assigned.
Subsystem: L-isoleucine degradation I

- UDP-N-acetyl-D-mannosamine + Undecaprenyl diphospho N-acetyl-glucosamine -> UDP + N-Acetyl-beta-D-mannosaminyl-1,4-N-acetyl-D- glucosaminyldiphosphoundecaprenol in the cytosol. UDP-N-acetyl-D-mannosamine:N-acetyl-beta-D-glucosaminyldiphosphoundecaprenol beta-1,4-N-acetylmannosaminyltransferase (EC 2.4.1.187), no gene assigned.
Subsystem: poly(ribitol phosphate) wall teichoic acid biosynthesis I (B. subtilis)

- UDP-N-acetylglucosamine + Undecaprenylphosphate -> UMP + Undecaprenyl diphospho N-acetyl-glucosamine in the cytosol. UDP-N-acetyl-D-glucosamine:undecaprenyl-phosphate N-acetyl-D-glucosamine phosphotransferase (EC 2.7.8.33), no gene assigned.
Subsystem: enterobacterial common antigen biosynthesis